One subsystem of AraGEM2010_copy (LucianaMartins26/DielModels), a genome-scale metabolic model of Arabidopsis thaliana: 14 reactions and 14 genes.
The model file names no subsystems; reactions are grouped by the subsystem or pathway that their identifiers have in BiGG, VMH, KEGG or MetaCyc, so a group may be only a fragment of its pathway.

1. ATIPT6 (Arabidopsis thaliana isopentenyltransferase 6); adenylate dimethylallyltransferase  [SP:tr:Q9C6L1_ARATH]
   ATP_c + Dimethylallyl diphosphate -> Isopentenyladenosine-5'-triphosphate + Pyrophosphate_c  (c_Day)
   Genes: IPT6 [AT1G25410] or IPT1 [AT1G68460] or IPT8 [AT3G19160] or IPT7 [AT3G23630] or IPT3 [AT3G63110] or IPT4 [AT4G24650] or IPT5 [AT5G19040]

2. CYP735A2 (cytochrome P450, family 735, subfamily A, polypeptide 2); oxygen binding  [SP:tr:Q9ZW95_ARATH]
   Isopentenyladenosine-5'-triphosphate + Oxygen_c + Reduced flavoprotein -> H2O_c + Oxidized flavoprotein + trans-Zeatin riboside triphosphate  (c_Day)
   Genes: CYP735A2 [AT1G67110] or CYP735A1 [AT5G38450]

3. ATIPT6 (Arabidopsis thaliana isopentenyltransferase 6); adenylate dimethylallyltransferase  [SP:tr:Q9C6L1_ARATH]
   ADP_c + Dimethylallyl diphosphate -> Isopnetenyladenosine-5'-diphosphate + Pyrophosphate_c  (c_Day)
   Genes: IPT6 [AT1G25410] or IPT1 [AT1G68460] or IPT8 [AT3G19160] or IPT7 [AT3G23630] or IPT3 [AT3G63110] or IPT4 [AT4G24650] or IPT5 [AT5G19040]

4. CYP735A2 (cytochrome P450, family 735, subfamily A, polypeptide 2); oxygen binding  [SP:tr:Q9ZW95_ARATH]
   Isopnetenyladenosine-5'-diphosphate + Oxygen_c + Reduced flavoprotein -> H2O_c + Oxidized flavoprotein + trans-Zeatin riboside diphosphate  (c_Day)
   Genes: CYP735A2 [AT1G67110] or CYP735A1 [AT5G38450]

5. CYP735A2 (cytochrome P450, family 735, subfamily A, polypeptide 2); oxygen binding  [SP:tr:Q9ZW95_ARATH]
   N6-(delta2-Isopentenyl)-adenosine 5'-monophosphate + Oxygen_c + Reduced flavoprotein -> H2O_c + Oxidized flavoprotein + trans-Zeatin riboside monophosphate  (c_Day)
   Genes: CYP735A2 [AT1G67110] or CYP735A1 [AT5G38450]

6. UGT76C2 (UDP-glucosyl transferase 76C2); UDP-glycosyltransferase/ transferase, transferring glycosyl groups  [SP:sp:CNGT2_ARATH]
   UDP-glucose + Zeatin -> UDP + trans-Zeatin-7-beta-D-glucoside  (c_Day)
   Genes: UGT76C2 [AT5G05860] or UGT76C1 [AT5G05870]

7. ATUGT85A1/UGT85A1 (UDP-GLUCOSYL TRANSFERASE 85A1); UDP-glycosyltransferase/ glucuronosyltransferase/ transferase, transferring glycosyl groups / transferase, transferring hexosyl groups  [SP:sp:COGT2_ARATH]
   Dihydrozeatin + UDP-glucose -> Dihydrozeatin-O-glucoside + UDP  (c_Day)
   Genes: UGT85A1 [AT1G22400] or UGT73C1 [AT2G36750] or DOGT1 [AT2G36800]

8. ATIPT6 (Arabidopsis thaliana isopentenyltransferase 6); adenylate dimethylallyltransferase  [SP:tr:Q9C6L1_ARATH]
   ATP_c + Dimethylallyl diphosphate -> Isopentenyladenosine-5'-triphosphate + Pyrophosphate_c  (c_Night)
   Genes: IPT6 [AT1G25410] or IPT1 [AT1G68460] or IPT8 [AT3G19160] or IPT7 [AT3G23630] or IPT3 [AT3G63110] or IPT4 [AT4G24650] or IPT5 [AT5G19040]

9. CYP735A2 (cytochrome P450, family 735, subfamily A, polypeptide 2); oxygen binding  [SP:tr:Q9ZW95_ARATH]
   Isopentenyladenosine-5'-triphosphate + Oxygen_c + Reduced flavoprotein -> H2O_c + Oxidized flavoprotein + trans-Zeatin riboside triphosphate  (c_Night)
   Genes: CYP735A2 [AT1G67110] or CYP735A1 [AT5G38450]

10. ATIPT6 (Arabidopsis thaliana isopentenyltransferase 6); adenylate dimethylallyltransferase  [SP:tr:Q9C6L1_ARATH]
   ADP_c + Dimethylallyl diphosphate -> Isopnetenyladenosine-5'-diphosphate + Pyrophosphate_c  (c_Night)
   Genes: IPT6 [AT1G25410] or IPT1 [AT1G68460] or IPT8 [AT3G19160] or IPT7 [AT3G23630] or IPT3 [AT3G63110] or IPT4 [AT4G24650] or IPT5 [AT5G19040]

11. CYP735A2 (cytochrome P450, family 735, subfamily A, polypeptide 2); oxygen binding  [SP:tr:Q9ZW95_ARATH]
   Isopnetenyladenosine-5'-diphosphate + Oxygen_c + Reduced flavoprotein -> H2O_c + Oxidized flavoprotein + trans-Zeatin riboside diphosphate  (c_Night)
   Genes: CYP735A2 [AT1G67110] or CYP735A1 [AT5G38450]

12. CYP735A2 (cytochrome P450, family 735, subfamily A, polypeptide 2); oxygen binding  [SP:tr:Q9ZW95_ARATH]
   N6-(delta2-Isopentenyl)-adenosine 5'-monophosphate + Oxygen_c + Reduced flavoprotein -> H2O_c + Oxidized flavoprotein + trans-Zeatin riboside monophosphate  (c_Night)
   Genes: CYP735A2 [AT1G67110] or CYP735A1 [AT5G38450]

13. UGT76C2 (UDP-glucosyl transferase 76C2); UDP-glycosyltransferase/ transferase, transferring glycosyl groups  [SP:sp:CNGT2_ARATH]
   UDP-glucose + Zeatin -> UDP + trans-Zeatin-7-beta-D-glucoside  (c_Night)
   Genes: UGT76C2 [AT5G05860] or UGT76C1 [AT5G05870]

14. ATUGT85A1/UGT85A1 (UDP-GLUCOSYL TRANSFERASE 85A1); UDP-glycosyltransferase/ glucuronosyltransferase/ transferase, transferring glycosyl groups / transferase, transferring hexosyl groups  [SP:sp:COGT2_ARATH]
   Dihydrozeatin + UDP-glucose -> Dihydrozeatin-O-glucoside + UDP  (c_Night)
   Genes: UGT85A1 [AT1G22400] or UGT73C1 [AT2G36750] or DOGT1 [AT2G36800]

Genes: IPT6, IPT1, IPT8, IPT7, IPT3, IPT4, IPT5, CYP735A2, CYP735A1, UGT76C2, UGT76C1, UGT85A1, UGT73C1, DOGT1

Subsystem: Zeatin biosynthesis